One subsystem of Gut microbiome atlas model msp_1054, a genome-scale metabolic model of [Clostridium] sp. CAG:780 (metagenomic species pangenome msp_1054): 6 reactions.
The model file names no subsystems; reactions are grouped by the subsystem or pathway that their identifiers have in BiGG, VMH, KEGG or MetaCyc, so a group may be only a fragment of its pathway.

- 2-Oxoglutarate + L-Tyrosine <-> L-Glutamate + p-hydroxyphenylpyruvate in the cytosol. L-Tyrosine:2-oxoglutarate aminotransferase (EC 2.6.1.1, 2.6.1.1, 2.6.1.9, 2.6.1.5, 2.6.1.57, 2.6.1.9), no gene assigned.
- O2 + p-hydroxyphenylpyruvate -> CO2 + Homogentisate in the cytosol. 4-Hydroxyphenylpyruvate:oxygen oxidoreductase (EC 1.13.11.27), no gene assigned.
- S-Adenosyl-L-methionine + 2-Octaprenyl-6-hydroxyphenol -> S-Adenosyl-homocysteine + H+ + 2-Octaprenyl-6-methoxyphenol in the cytosol. 2-octaprenyl-6-hydroxyphenol methylase (EC 2.1.1.64), no gene assigned.
- S-Adenosyl-L-methionine + 2-Octaprenyl-3-methyl-5-hydroxy-6-methoxy-1,4-benzoquinone <-> S-Adenosyl-homocysteine + Ubiquinone-8 in the cytosol. 3-demethylubiquinone-9 3-o-methyltransferase (EC 2.1.1.64), no gene assigned.
- S-Adenosyl-L-methionine + 3-Polyprenylcatechol <-> S-Adenosyl-homocysteine + 2-Polyprenyl-6-methoxyphenol in the cytosol. S-adenosyl-L-methionine:3-polyprenylcatechol 1-O-methyltransferase (EC 2.1.1.-), no gene assigned.
- H+ + Succinylbenzoyl-CoA -> H2O + 1,4-Dihydroxy-2-naphthoyl-CoA in the cytosol. rxn05024 (EC 4.1.3.36), no gene assigned.

Subsystem: Ubiquinone and other terpenoid-quinone biosynthesis